Flavonoid, isoflavonoid, and polyphenol metabolism in Streptococcus agalactiae CCUG 30636
Subsystem of AGORA2 Streptococcus agalactiae CCUG 30636, a genome-scale metabolic model of Streptococcus agalactiae CCUG 30636, version 2.01. It holds 16 reactions and 12 genes.

- S-Adenosyl-L-methionine + zymosterol <=> S-Adenosyl-L-homocysteine + Fecosterol + proton in the cytosol. S-Adenosyl-L-methionine:zymosterol C-methyltransferase, encoded by SAG0057_RS118955 or WP_000158597.1.
- S-Adenosyl-L-methionine + Cycloartenol <=> 24-Methylenecycloartanol + S-Adenosyl-L-homocysteine + proton in the cytosol. S-Adenosyl-L-methionine: Cycloartenol Methyltransferase, encoded by WP_000158597.1 or SAG0057_RS118955.
- S-Adenosyl-L-methionine + Apigenin <=> Acacetin + S-Adenosyl-L-homocysteine + proton in the cytosol. S-Adenosyl-L-methionine:5,7,4-trihydroxyflavone 4-O-methyltransferase, encoded by WP_000244914.1 or SAG0057_RS116895.
- Caffeoyl-CoA + Pelargonidin 3,5-di-beta-D-glucoside <=> Coenzyme A + proton + Pelargonidin 3-glucoside 5-caffeoylglucoside in the cytosol. hydroxycinnamoyl-CoA:anthocyanidin 3,5-diglucoside 5-O-glucoside-6-O-hydroxycinnamoyltransferase, encoded by SAG0057_RS117915.
- Caffeoyl-CoA + Delphinidin 3,5-diglucoside <=> Coenzyme A + Delphinidin 3-glucoside 5-caffoyl-glucoside + proton in the cytosol. hydroxycinnamoyl-CoA:anthocyanidin 3,5-diglucoside 5-O-glucoside-6-O-hydroxycinnamoyltransferase, encoded by SAG0057_RS117915.
- 4-coumaroyl-CoA(4-) + Pelargonidin 3,5-di-beta-D-glucoside <=> Pelargonidin 3-O-beta-D-glucoside 5-O-(6-coumaroyl-beta-D-glucoside) + Coenzyme A in the cytosol. hydroxycinnamoyl-CoA:anthocyanidin 3,5-diglucoside 5-O-glucoside-6-O-hydroxycinnamoyltransferase, encoded by SAG0057_RS117915.
- 4-coumaroyl-CoA(4-) + Delphinidin 3,5-diglucoside <=> Delphinidin 3-O-beta-D-glucoside 5-O-(6-coumaroyl-beta-D-glucoside) + Coenzyme A in the cytosol. hydroxycinnamoyl-CoA:anthocyanidin 3,5-diglucoside 5-O-glucoside-6-O-hydroxycinnamoyltransferase, encoded by SAG0057_RS117915.
- Caffeoyl-CoA + Cyanin <=> Cyanidin 3-glucoside 5-caffeoylglucoside + Coenzyme A + proton in the cytosol. hydroxycinnamoyl-CoA:anthocyanidin 3,5-diglucoside 5-O-glucoside-6-O-hydroxycinnamoyltransferase, encoded by SAG0057_RS117915.
- 4-coumaroyl-CoA(4-) + Cyanin <=> Cyanidin 3-O-beta-D-glucoside 5-O-(6-coumaroyl-beta-D-glucoside) + Coenzyme A in the cytosol. hydroxycinnamoyl-CoA:anthocyanidin 3,5-diglucoside 5-O-glucoside-6-O-hydroxycinnamoyltransferase, encoded by SAG0057_RS117915.
- Nicotinamide adenine dinucleotide + (R)-Mandelate <=> Benzoylformate + proton + Nicotinamide adenine dinucleotide - reduced in the cytosol. (R)-mandelate:NAD+ 2-oxidoreductase, encoded by SAG0057_RS112055 or WP_000542448.1.
- Water + Nicotinamide adenine dinucleotide + (R)-(+)-Citronellal <=> Citronellate + 2 proton + Nicotinamide adenine dinucleotide - reduced in the cytosol. (R)-(+)-Citronellal:NAD+ Oxidoreductase, encoded by SAG0057_RS112055 or WP_000542448.1.
- Water + Nicotinamide adenine dinucleotide + (S)-3,7-Dimethyloct-6-enal <=> Citronellate + 2 proton + Nicotinamide adenine dinucleotide - reduced in the cytosol. (S)-(-)-Citronellal:NAD+ Oxidoreductase, encoded by WP_000542448.1 or SAG0057_RS112055.
- Nicotinamide adenine dinucleotide phosphate + Thiomorpholine 3-carboxylate <=> 3,4-Dehydrothiomorpholine-3-carboxylate + proton + Nicotinamide adenine dinucleotide phosphate - reduced in the cytosol. thiomorpholine-3-carboxylate:NADP+ 5,6-oxidoreductase, encoded by WP_000673645.1 or QOR44_RS05405.
- Nicotinamide adenine dinucleotide + Thiomorpholine 3-carboxylate <=> 3,4-Dehydrothiomorpholine-3-carboxylate + proton + Nicotinamide adenine dinucleotide - reduced in the cytosol. thiomorpholine-3-carboxylate:NAD+ 5,6-oxidoreductase, encoded by WP_000673645.1 or QOR44_RS05405.
- Violaxanthin <=> Neoxanthin in the cytosol. violaxanthin-neoxanthin isomerase (epoxide-opening), encoded by WP_000049272.1 or WP_000675284.1 or SAG0057_RS113550.
- 9-cis-Neoxanthin <=> 9-cis-Violaxanthin in the cytosol. violaxanthin-neoxanthin isomerase (epoxide-opening), encoded by WP_000675284.1 or WP_000049272.1 or SAG0057_RS113550.

Genes: SAG0057_RS118955, WP_000158597.1, SAG0057_RS117915, SAG0057_RS112055, WP_000542448.1, WP_000244914.1, SAG0057_RS116895, WP_000673645.1, QOR44_RS05405, WP_000049272.1, WP_000675284.1, SAG0057_RS113550